Rectum.out.p_ctg.gfa.seq.fa.len.circular.fa.137 (ParkinsonLab/ChickenGIT_modeling): genome-scale metabolic model of an organism or community that the file does not name
File Rectum.out.p_ctg.gfa.seq.fa.len.circular.fa.137.xml in the GitHub repository ParkinsonLab/ChickenGIT_modeling.
gapseq version: 1.4.0; Sequence DB md5sum: 954ab58 (2024-11-06, Bacteria)

The model has 958 reactions, 900 metabolites and 194 genes. Metabolites by compartment: cytosol 769, extracellular space 126, periplasm 5.

Subsystems (reactions, genes):
- Reactions with no subsystem: 358, 36
- Exchange and demand reactions: 128, 0
- ethanol degradation II: 45, 2
- heterolactic fermentation: 38, 9
- glycolysis III (from glucose): 36, 8
- glycolysis I (from glucose 6-phosphate): 36, 8
- glycolysis IV (plant cytosol): 34, 7
- glycolysis II (from fructose 6-phosphate): 32, 7
- methylglyoxal degradation III: 26, 3
- octane oxidation: 25, 1
- hypotaurine degradation: 25, 1
- aromatic biogenic amine degradation (bacteria): 25, 1
- limonene degradation IV (anaerobic): 25, 1
- 1,3-propanediol biosynthesis (engineered): 24, 3
- L-tryptophan degradation V (side chain pathway): 22, 2
- formaldehyde assimilation II (assimilatory RuMP Cycle): 22, 3
- glycogen degradation I: 21, 5
- pyruvate fermentation to ethanol I: 21, 3
- FOLATE-SYN-GS1: 21, 4
- adenine and adenosine salvage III: 20, 3
- Bifidobacterium shunt: 20, 8
- BIFIDOSHUNT2: 20, 8
- acetylene degradation: 20, 3
- ethanolamine utilization: 20, 3
- pyruvate fermentation to ethanol III: 20, 3
- 3-methylbutanol biosynthesis (engineered): 20, 3
- butanol and isobutanol biosynthesis (engineered): 20, 3
- tRNA charging: 20, 21
- ethanol degradation I: 19, 2
- guanine and guanosine salvage: 18, 3
- (S)-propane-1,2-diol degradation: 18, 3
- UTP and CTP de novo biosynthesis: 17, 4
- L-valine degradation II: 17, 2
- pyruvate fermentation to ethanol II: 17, 2
- pyruvate fermentation to isobutanol (engineered): 17, 2
- ppGpp biosynthesis: 16, 2
- pyrimidine deoxyribonucleotides de novo biosynthesis II: 16, 2
- adenosine deoxyribonucleotides de novo biosynthesis II: 16, 2
- guanosine deoxyribonucleotides de novo biosynthesis II: 16, 2
- purine ribonucleosides degradation: 16, 4
- MUC-GLYCAN DEG: 16, 1
- alpha-tomatine degradation: 15, 1
- pyrimidine deoxyribonucleotides biosynthesis from CTP: 15, 5
- pyrimidine deoxyribonucleotides de novo biosynthesis III: 14, 5
- CMP phosphorylation: 14, 3
- guanosine ribonucleotides de novo biosynthesis: 14, 2
- purine deoxyribonucleosides salvage: 14, 3
- PEPTIDOGLYCANSYN-PWY2: 14, 11
- starch biosynthesis: 14, 6
- pyrimidine deoxyribonucleotides de novo biosynthesis I: 13, 4
- pyrimidine deoxyribonucleotide phosphorylation: 13, 2
- adenine and adenosine salvage I: 13, 3
- gluconeogenesis I: 13, 8
- methylerythritol phosphate pathway I: 13, 6
- methylerythritol phosphate pathway II: 13, 6
- xanthine and xanthosine salvage: 13, 3
- adenine and adenosine salvage V: 13, 2
- purine deoxyribonucleosides degradation I: 13, 2
- adenosine nucleotides degradation II: 13, 2
- guanosine deoxyribonucleotides de novo biosynthesis I: 12, 1
- adenosine deoxyribonucleotides de novo biosynthesis: 12, 1
- glycogen degradation II: 12, 4
- inosine 5'-phosphate degradation: 11, 2
- guanosine nucleotides degradation III: 11, 2
- salinosporamide A biosynthesis: 11, 2
- fluoroacetate and fluorothreonine biosynthesis: 11, 2
- PWY-8440: 11, 2
- Entner-Doudoroff pathway III (semi-phosphorylative): 10, 4
- UDP-N-acetylmuramoyl-pentapeptide biosynthesis II (lysine-containing): 10, 9
- UDP-N-acetylmuramoyl-pentapeptide biosynthesis I (meso-diaminopimelate containing): 10, 9
- sucrose degradation II (sucrose synthase): 10, 4
- N10-formyl-tetrahydrofolate biosynthesis: 10, 3
- tetrahydrofolate biosynthesis: 10, 3
- glycogen biosynthesis I (from ADP-D-Glucose): 10, 5
- UDP-N-acetyl-D-glucosamine biosynthesis I: 9, 4
- sucrose degradation IV (sucrose phosphorylase): 9, 3
- Calvin-Benson-Bassham cycle: 9, 5
- pyrimidine deoxyribonucleosides degradation: 9, 2
- reductive glycine pathway of autotrophic CO2 fixation: 8, 4
- D-galactose degradation I (Leloir pathway): 8, 3
- L-lysine biosynthesis I: 8, 7
- L-lysine biosynthesis VI: 8, 7
- UDP-N-acetylmuramoyl-pentapeptide biosynthesis III (meso-diaminopimelate containing): 8, 7
- pentose phosphate pathway (non-oxidative branch) II: 8, 3
- di-trans,poly-cis-undecaprenyl phosphate biosynthesis: 8, 1
- guanine and guanosine salvage II: 7, 1
- adenine salvage: 7, 1
- L-aspartate degradation I: 7, 1
- L-aspartate biosynthesis: 7, 1
- L-glutamate degradation II: 7, 1
- sulfolactate degradation III: 7, 1
- (R)-cysteate degradation: 7, 1
- TCA cycle VIII (Chlamydia): 7, 1
- L-lysine biosynthesis II: 7, 6
- pyruvate fermentation to butanol I: 7, 4
- L-methionine biosynthesis I: 7, 1
- S-(6-hydroxy-4-methylhexan-4-yl)-L-cysteinylglycine degradation: 7, 1
- folate polyglutamylation: 7, 4
- glycogen biosynthesis III (from alpha-maltose 1-phosphate): 7, 3
- 2'-deoxy-alpha-D-ribose 1-phosphate degradation: 6, 4
- UDP-alpha-D-glucose biosynthesis I: 6, 3
- purine nucleobases degradation II (anaerobic): 6, 4
- peptidoglycan recycling I: 6, 5
- 6-hydroxymethyl-dihydropterin diphosphate biosynthesis I: 6, 1
- L-lysine biosynthesis III: 6, 5
- L-cysteine biosynthesis I: 6, 2
- glucosylglycerol biosynthesis: 6, 3
- (S)-lactate fermentation to propanoate, acetate and hydrogen: 5, 3
- ammonia assimilation cycle III: 5, 1
- L-asparagine biosynthesis III (tRNA-dependent): 5, 3
- tetrahydromonapterin biosynthesis: 5, 1
- erythro-tetrahydrobiopterin biosynthesis I: 5, 1
- preQ0 biosynthesis: 5, 1
- threo-tetrahydrobiopterin biosynthesis: 5, 1
- 6-hydroxymethyl-dihydropterin diphosphate biosynthesis IV (Plasmodium): 5, 1
- GDP-mannose biosynthesis: 5, 2
- sucrose degradation III (sucrose invertase): 5, 2
- folate transformations I: 5, 3
- dTDP-L-rhamnose biosynthesis: 5, 2
- glucose and glucose-1-phosphate degradation: 5, 2
- GDP-glucose biosynthesis: 5, 2
- streptomycin biosynthesis: 5, 2
- CDP-6-deoxy-D-gulose biosynthesis: 5, 2
- diethylphosphate degradation: 5, 0
- NAD phosphorylation and dephosphorylation: 5, 0
- peptidoglycan maturation (meso-diaminopimelate containing): 5, 2
- NAD salvage pathway I (PNC VI cycle): 4, 2
- L-cysteine biosynthesis VII (from S-sulfo-L-cysteine): 4, 1
- ethylene glycol biosynthesis (engineered): 4, 2
- erythritol biosynthesis I: 4, 2
- 1,5-anhydrofructose degradation: 4, 1
- sucrose biosynthesis III: 4, 1
- formaldehyde oxidation I: 4, 1
- sedoheptulose bisphosphate bypass: 4, 1
- LNT-DEGRADATION: 4, 2
- bisabolene biosynthesis (engineered): 4, 1
- tetrahydrofolate biosynthesis II: 4, 2
- pyridoxal 5'-phosphate biosynthesis I: 4, 3
- iso-bile acids biosynthesis I: 4, 1
- bile acids 3-O-epimerization: 4, 1
- UTP and CTP dephosphorylation II: 3, 4
- UTP and CTP dephosphorylation I: 3, 4
- arsenate detoxification I: 3, 7
- EXC-STARCH-N27: 3, 4
- reductive monocarboxylic acid cycle: 3, 2
- methylgallate degradation: 3, 2
- protocatechuate degradation I (meta-cleavage pathway): 3, 2
- 2-deoxy-D-ribose degradation I: 3, 2
- acetate conversion to acetyl-CoA: 3, 0
- L-isoleucine biosynthesis V: 3, 0
- cis-genanyl-CoA degradation: 3, 0
- PWY-8328: 3, 0
- L-proline biosynthesis I: 3, 2
- methylaspartate cycle: 3, 2
- L-glutamine biosynthesis I: 3, 1
- ammonia assimilation cycle II: 3, 1
- L-aspartate degradation II (aerobic): 3, 1
- L-aspartate degradation III (anaerobic): 3, 1
- glutaminyl-tRNAgln biosynthesis via transamidation: 3, 1
- mycolyl-arabinogalactan-peptidoglycan complex biosynthesis: 3, 1
- UDP-alpha-D-galactose biosynthesis: 3, 1
- dipicolinate biosynthesis: 3, 3
- L-phenylalanine degradation II (anaerobic): 3, 1
- L-phenylalanine biosynthesis I: 3, 1
- L-phenylalanine degradation VI (Stickland reaction): 3, 1
- CMP-legionaminate biosynthesis I: 3, 2
- reductive acetyl coenzyme A pathway I (homoacetogenic bacteria): 3, 2
- formate assimilation into 5,10-methylenetetrahydrofolate: 3, 2
- LWP-GS: 3, 2
- formaldehyde assimilation I (serine pathway): 3, 2
- photorespiration II: 3, 2
- uracil degradation I (reductive): 3, 1
- thymine degradation: 3, 1
- L-leucine biosynthesis: 3, 1
- phosphate acquisition: 3, 0
- pseudouridine degradation: 3, 2
- lactose and galactose degradation I: 3, 3
- mono-trans, poly-cis decaprenyl phosphate biosynthesis: 3, 1
- cyanide degradation: 3, 1
- parathion degradation: 3, 1
- methyl parathion degradation: 3, 1
- paraoxon degradation: 3, 1
- chlorpyrifos degradation: 3, 1
- thiazole component of thiamine diphosphate biosynthesis II: 3, 3
- thiazole component of thiamine diphosphate biosynthesis I: 3, 3
- THIAZOLE-SYN-GS1: 3, 3
- L-ascorbate biosynthesis VI (engineered pathway): 3, 1
- glutathione-glutaredoxin redox reactions: 3, 0
- arsenate detoxification III (mycothiol): 2, 5
- oleandomycin activation/inactivation: 2, 3
- arsenate detoxification II: 2, 5
- molybdenum cofactor biosynthesis: 2, 4
- roxarsone degradation I: 2, 5
- PI-ABC-TRANS: 2, 5
- adenosine ribonucleotides de novo biosynthesis: 2, 1
- L-methionine degradation I (to L-homocysteine): 2, 1
- S-adenosyl-L-methionine cycle II: 2, 1
- S-adenosyl-L-methionine salvage I: 2, 1
- S-adenosyl-L-methionine biosynthesis: 2, 1
- PWY-6151-GS: 2, 1
- NAD biosynthesis from 2-amino-3-carboxymuconate semialdehyde: 2, 1
- NAD salvage pathway II (PNC IV cycle): 2, 1
- NAD de novo biosynthesis IV (anaerobic): 2, 1
- NAD de novo biosynthesis III: 2, 1
- NAD de novo biosynthesis I (from aspartate): 2, 1
- adenine and adenosine salvage II: 2, 1
- (aminomethyl)phosphonate degradation: 2, 1
- glyphosate degradation III: 2, 1
- 2-aminoethylphosphonate degradation I: 2, 1
- 2-hydroxypenta-2,4-dienoate degradation: 2, 1
- L-threonine degradation IV: 2, 1
- triethylamine degradation: 2, 1
- sulfoacetaldehyde degradation IV: 2, 1
- L-glutamate biosynthesis II: 2, 2
- L-glutamate degradation X: 2, 2
- L-glutamine degradation I: 2, 0
- L-glutamate biosynthesis I: 2, 0
- purine nucleobases degradation I (anaerobic): 2, 2
- lactate fermentation to acetate, CO2 and hydrogen (Desulfovibrionales): 2, 2
- L-homoserine biosynthesis: 2, 2
- ectoine biosynthesis: 2, 2
- spermidine biosynthesis II: 2, 2
- norspermidine biosynthesis: 2, 2
- grixazone biosynthesis: 2, 2
- L-methionine biosynthesis IV: 2, 2
- platensimycin biosynthesis: 2, 2
- cremeomycin biosynthesis: 2, 2
- PWY-6559-2: 2, 2
- THRBIOSYN-GS: 2, 2
- L-asparagine biosynthesis I: 2, 2
- L-tyrosine degradation II: 2, 1
- 4-hydroxyphenylpyruvate biosynthesis: 2, 1
- L-tyrosine degradation IV (to 4-methylphenol): 2, 1
- L-tyrosine degradation V (Stickland reaction): 2, 1
- indole-3-acetate biosynthesis VI (bacteria): 2, 1
- L-tryptophan degradation IV (via indole-3-lactate): 2, 1
- L-tyrosine degradation I: 2, 1
- L-tyrosine biosynthesis I: 2, 1
- PWY-8017-2: 2, 1
- pyruvate fermentation to lactate: 2, 1
- PWY-8086-GS: 2, 1
- L-cysteine biosynthesis III (from L-homocysteine): 2, 1
- putrescine degradation I: 2, 1
- L-lysine degradation I: 2, 1
- putrescine degradation IV: 2, 1
- putrescine degradation V: 2, 1
- L-lysine degradation X: 2, 1
- glycine biosynthesis I: 2, 1
- glycine betaine degradation I: 2, 1
- glycine betaine degradation III: 2, 1
- PRPP biosynthesis: 2, 1
- galactitol degradation: 2, 2
- N-acetyl-D-galactosamine degradation: 2, 2
- D-galactosamine and N-acetyl-D-galactosamine degradation: 2, 2
- pyrimidine ribonucleosides salvage II: 2, 1
- pyrimidine ribonucleosides salvage III: 2, 1
- lactose degradation III: 2, 1
- mevalonate pathway II (archaea): 2, 0
- isoprene biosynthesis II (engineered): 2, 0
- mevalonate pathway I: 2, 0
- pyruvate fermentation to butanol II (engineered): 2, 1
- formaldehyde oxidation VII (THF pathway): 2, 1
- ribitol degradation II: 2, 1
- pentose phosphate pathway (non-oxidative branch): 2, 1
- pentose phosphate pathway (partial): 2, 1
- trans, trans-farnesyl diphosphate biosynthesis: 2, 1
- chorismate biosynthesis from 3-dehydroquinate: 2, 2
- 3-dehydroquinate biosynthesis I: 2, 2
- propanoyl CoA degradation I: 2, 1
- 3-hydroxypropanoate cycle: 2, 1
- mycolate biosynthesis: 2, 1
- pyrimidine ribonucleosides degradation: 2, 1
- glycerol degradation III: 2, 1
- 1,2-propanediol biosynthesis from lactate (engineered): 2, 1
- m-cresol degradation: 2, 1
- 1,3-dimethylbenzene degradation to 3-methylbenzoate: 2, 1
- 1,4-dimethylbenzene degradation to 4-methylbenzoate: 2, 1
- 3-chlorotoluene degradation II: 2, 1
- 2,5-xylenol and 3,5-xylenol degradation: 2, 1
- toluene degradation to benzoate: 2, 1
- L-serine biosynthesis I: 2, 1
- L-alanine biosynthesis III: 2, 2
- molybdopterin biosynthesis: 2, 2
- [2Fe-2S] iron-sulfur cluster biosynthesis: 2, 2
- tRNA-uridine 2-thiolation and selenation (bacteria): 2, 2
- bis(guanylyl molybdopterin) cofactor sulfurylation: 2, 2
- cytidylyl molybdenum cofactor sulfurylation: 2, 2
- ISOBILE-BIOSYN: 2, 1
- PWY2B4Q-9: 1, 3
- poly(ribitol phosphate) wall teichoic acid biosynthesis I (B. subtilis): 1, 3
- poly(ribitol phosphate) wall teichoic acid biosynthesis II (S. aureus): 1, 3
- poly(3-O-beta-D-glucopyranosyl-N-acetylgalactosamine 1-phosphate) wall teichoic acid biosynthesis: 1, 3
- ATP biosynthesis: 1, 3
- PWY-8421: 1, 3
- PWY-8422: 1, 3
- PWY-8423: 1, 3
- poly(glycerol phosphate) wall teichoic acid biosynthesis: 1, 3
- NA-F0F1ATPSYN: 1, 3
- L-carnitine degradation III: 1, 2
- L-malate degradation II: 1, 2
- L-alanine degradation II (to D-lactate): 1, 1
- L-glutamate degradation I: 1, 1
- L-glutamate degradation V (via hydroxyglutarate): 1, 1
- 4-aminobutanoate degradation V: 1, 1
- ethene biosynthesis IV (engineered): 1, 1
- L-glutamate degradation XI (reductive Stickland reaction): 1, 1
- L-glutamate biosynthesis III: 1, 1
- trans-4-hydroxy-L-proline degradation II: 1, 1
- L-arabinose degradation III: 1, 1
- D-galacturonate degradation II: 1, 1
- D-galactarate degradation II: 1, 1
- D-glucarate degradation II: 1, 1
- D-glucuronate degradation II: 1, 1
- L-lyxonate degradation: 1, 1
- D-xylose degradation V: 1, 1
- oxalate degradation IV: 1, 1
- superoxide radicals degradation: 1, 1
- ethylene biosynthesis III (microbes): 1, 1
- type I lipoteichoic acid biosynthesis (S. aureus): 1, 1
- L-lysine fermentation to acetate and butanoate: 1, 1
- gallate degradation III (anaerobic): 1, 1
- acetate and ATP formation from acetyl-CoA I: 1, 1
- pyruvate fermentation to acetate II: 1, 1
- glycine degradation (Stickland reaction): 1, 1
- glycine biosynthesis III: 1, 2
- L-alanine degradation I: 1, 1
- ansatrienin biosynthesis: 1, 1
- PWY-8072: 1, 1
- UDP-N-acetyl-D-galactosamine biosynthesis I: 1, 1
- teichuronic acid biosynthesis (B. subtilis 168): 1, 1
- L-asparagine biosynthesis II: 1, 2
- D-cycloserine biosynthesis: 1, 1
- L-tryptophan biosynthesis: 1, 1
- TRPSYN-PWY2: 1, 1
- L-homophenylalanine biosynthesis: 1, 1
- jadomycin biosynthesis: 1, 2
- L-cysteine degradation II: 1, 1
- L-cysteine degradation III: 1, 1
- pyruvate fermentation to propanoate I: 1, 1
- pyrimidine nucleobases salvage I: 1, 1
- D-tagatose degradation: 1, 1
- aminopropanol phosphate biosynthesis II: 1, 1
- L-threonine degradation III (to methylglyoxal): 1, 1
- L-threonine degradation II: 1, 1
- UDP-beta-L-arabinose biosynthesis I (from UDP-alpha-D-xylose): 1, 1
- methylamine degradation II: 1, 1
- tetrahydrofolate salvage from 5,10-methenyltetrahydrofolate: 1, 1
- geranyl diphosphate biosynthesis: 1, 1
- beta-(1,4)-mannan degradation: 1, 1
- beta-1,4-D-mannosyl-N-acetyl-D-glucosamine degradation: 1, 1
- geranylgeranyl diphosphate biosynthesis: 1, 1
- chitin derivatives degradation: 1, 1
- PWY-8416: 1, 1
- fructose degradation: 1, 1
- 4-nitrotoluene degradation I: 1, 1
- p-cymene degradation to p-cumate: 1, 1
- (-)-dehydrodiconiferyl alcohol degradation: 1, 1
- polyphosphate metabolism: 1, 0
- tetrahydromethanopterin biosynthesis: 1, 0
- 6-hydroxymethyl-dihydropterin diphosphate biosynthesis III (Chlamydia): 1, 0
- L-threonine degradation I: 1, 1
- L-leucine degradation I: 1, 0
- L-homocysteine biosynthesis: 1, 1
- S-methyl-5-thio-alpha-D-ribose 1-phosphate degradation II: 1, 1
- S-methyl-5-thio-alpha-D-ribose 1-phosphate degradation III: 1, 1
- pyruvate fermentation to butanoate: 1, 1
- reductive TCA cycle I: 1, 1
- incomplete reductive TCA cycle: 1, 1
- reductive TCA cycle II: 1, 1
- pyruvate fermentation to acetone: 1, 1
- pyruvate fermentation to hexanol (engineered): 1, 1
- isopropanol biosynthesis (engineered): 1, 1
- PWY-8189: 1, 1
- PWY-8275: 1, 1
- PYR-ACCOA-FROX: 1, 1
- L-selenocysteine biosynthesis I (bacteria): 1, 1
- queuosine biosynthesis: 1, 1
- queuosine biosynthesis III (queuosine salvage): 1, 1
- acyl-[acyl-carrier protein] thioesterase pathway: 1, 1
- palmitoleate biosynthesis II (plants and bacteria): 1, 1
- palmitate biosynthesis II (type II fatty acid synthase): 1, 1
- cis-vaccenate biosynthesis: 1, 1
- stearate biosynthesis II (bacteria and plants): 1, 1
- palmitate biosynthesis I (type I fatty acid synthase): 1, 1
- palmitoleate biosynthesis I (from (5Z)-dodec-5-enoate): 1, 1
- bacterial bioluminescence: 1, 1
- mycobacterial sulfolipid biosynthesis: 1, 1
- anteiso-branched-chain fatty acid biosynthesis: 1, 1
- odd iso-branched-chain fatty acid biosynthesis: 1, 1
- even iso-branched-chain fatty acid biosynthesis: 1, 1
- PWY-8279: 1, 1
- stearate biosynthesis IV: 1, 1
- tetrapyrrole biosynthesis I (from glutamate): 1, 1
- polymyxin resistance: 1, 1
- Entner-Doudoroff shunt: 1, 2
- D-galacturonate degradation I: 1, 2
- 4-deoxy-L-threo-hex-4-enopyranuronate degradation: 1, 2
- D-fructuronate degradation: 1, 2
- D-glucosaminate degradation: 1, 2
- 3,6-anhydro-alpha-L-galactopyranose degradation: 1, 2
- hydrogen production I: 1, 2
- (1,4)-beta-D-xylan degradation: 1, 1

Biomass reaction Bacterial Gram-negative biomass reaction: 34.9229 H2O + 40.1655 ATP + 0.136423 UTP + 0.145888 L-Methionine + 0.00394668 S-Adenosyl-L-methionine + 0.00394668 NAD + 0.00394668 CoA + 0.249808 L-Glutamate + 0.00394668 NADP + 0.249808 L-Glutamine + 0.203372 GTP + 0.228824 L-Aspartate + 0.487625 L-Alanine + 0.581552 Glycine + 0.325749 L-Lysine + 0.228824 L-Asparagine + 0.126318 CTP + 0.204842 L-Serine + 0.0539585 L-Tryptophan + 0.175865 L-Phenylalanine + 0.130899 L-Tyrosine + 0.0869331 L-Cysteine + 0.00394668 Tetrahydrofolate + 0.00394668 10-Formyltetrahydrofolate + 0.0246833 dATP + 0.240815 L-Threonine + 0.0254861 dGTP + 0.0246833 TTP + 0.0254861 dCTP + 0.013799 Bactoprenyl diphosphate + 0.00394668 FAD + 0.00394668 Heme + 0.00729445 Mn2+ + 0.00729445 Zn2+ + 0.00729445 Sulfate + 0.280784 L-Arginine + 0.00394668 Putrescine + 0.0899308 L-Histidine + 0.209839 L-Proline + 0.00729445 Co2+ + 0.401691 L-Valine + 0.00394668 Spermidine + 0.00729445 fe3 + 0.00729445 Ca2+ + 0.00729445 Cu2+ + 0.00729445 Fe2+ + 0.00394668 GSH + 0.275788 L-Isoleucine + 0.427671 L-Leucine + 0.00394668 ACP + 0.00729445 K+ + 0.00729445 Mg + 0.00729445 Cl- + 0.00394668 TPP + 0.00394668 5-Methyltetrahydrofolate + 0.00394668 Pyridoxal phosphate + 0.00394668 Riboflavin + 0.00394668 Calomide + 0.00394668 Siroheme + 0.0104044 Phosphatidylglycerol dioctadecanoyl + 0.0104044 Stearoylcardiolipin (B. subtilis) + 0.0104044 Diisoheptadecanoylphosphatidylglycerol + 0.0104044 Isoheptadecanoylcardiolipin (B. subtilis) + 0.0104044 Dianteisoheptadecanoylphosphatidylglycerol + 0.0104044 Anteisoheptadecanoylcardiolipin (B. subtilis) + 0.0104044 phosphatidylethanolamine dioctadecanoyl + 0.0104044 Dianteisoheptadecanoylphosphatidylethanolamine + 0.0104044 Diisoheptadecanoylphosphatidylethanolamine + 0.013799 core oligosaccharide lipid A + 0.013799 Peptidoglycan polymer (n subunits) => 40 ADP + 39.9927 Phosphate + 40 H+ + 0.731928 PPi + 0.00394668 apo-ACP + 0.00394668 Dimethylbenzimidazole + 0.00394668 Cobinamide + 0.013799 Peptidoglycan polymer (n-1 subunits) + Biomass